One subsystem of agita_genomic (mishakula-group/Dechloromonas_agitata_GSM), a genome-scale metabolic model of an organism or community that the file does not name: 13 reactions and 2 genes.

reaction | equation | compartment | EC | gene rule | PMID
Adenosine:phosphate alpha-D-ribosyltransferase | Phosphate-c0 + Adenosine-c0 <=> Adenine-c0 + Ribose 1-phosphate-c0 | cytosol | 2.4.2.1 | NZ_KI912532_1_2317037_2317753 | -
Deoxyadenosine:orthophosphate ribosyltransferase | Phosphate-c0 + Deoxyadenosine-c0 <=> Adenine-c0 + deoxyribose-1-phosphate-c0 | cytosol | 2.4.2.1 | NZ_KI912532_1_2317037_2317753 | -
Deoxyguanosine:orthophosphate ribosyltransferase | Phosphate-c0 + Deoxyguanosine-c0 <=> Guanine-c0 + deoxyribose-1-phosphate-c0 | cytosol | 2.4.2.1 | NZ_KI912532_1_2083391_2083699 or NZ_KI912532_1_2317037_2317753 | -
deoxyuridine:orthophosphate 2-deoxy-D-ribosyltransferase | Phosphate-c0 + Deoxyuridine-c0 <=> Uracil-c0 + deoxyribose-1-phosphate-c0 | cytosol | 2.4.2.1 | NZ_KI912532_1_2083391_2083699 or NZ_KI912532_1_2317037_2317753 | -
Deoxyinosine:orthophosphate ribosyltransferase | Phosphate-c0 + Deoxyinosine-c0 <=> HYXN-c0 + deoxyribose-1-phosphate-c0 | cytosol | 2.4.2.1 | NZ_KI912532_1_2083391_2083699 or NZ_KI912532_1_2317037_2317753 | -
inosine:phosphate alpha-D-ribosyltransferase | Phosphate-c0 + Inosine-c0 <=> Ribose 1-phosphate-c0 + HYXN-c0 | cytosol | 2.4.2.1 | NZ_KI912532_1_2317037_2317753 | -
guanosine:phosphate alpha-D-ribosyltransferase | Phosphate-c0 + Guanosine-c0 <=> Ribose 1-phosphate-c0 + Guanine-c0 | cytosol | 2.4.2.1 | NZ_KI912532_1_2317037_2317753 | -
purine-nucleoside:phosphate ribosyltransferase | Phosphate-c0 + Nebularine-c0 <=> Ribose 1-phosphate-c0 + Purine-c0 | cytosol | 2.4.2.1 | NZ_KI912532_1_2317037_2317753 | -
N-Ribosylnicotinamide:orthophosphate ribosyltransferase | Phosphate-c0 + N-Ribosylnicotinamide-c0 => H+-c0 + Ribose 1-phosphate-c0 + Nicotinamide-c0 | cytosol | 2.4.2.1 | NZ_KI912532_1_2317037_2317753 | -
Adenosine aminohydrolase | H2O-c0 + H+-c0 + Adenosine-c0 => NH3-c0 + Inosine-c0 | cytosol | 3.5.4.4 | NZ_KI912532_1_2317037_2317753 | -
Deoxyadenosine aminohydrolase | H2O-c0 + H+-c0 + Deoxyadenosine-c0 => NH3-c0 + Deoxyinosine-c0 | cytosol | 3.5.4.4 | NZ_KI912532_1_2317037_2317753 | -
Nicotinate D-ribonucleoside:orthophosphate ribosyltransferase | Phosphate-c0 + Nicotinate D-ribonucleoside-c0 => H+-c0 + Ribose 1-phosphate-c0 + Niacin-c0 | cytosol | 2.4.2.1 | NZ_KI912532_1_2317037_2317753 | -
Xanthosine:orthophosphate ribosyltransferase | Phosphate-c0 + Xanthosine-c0 => Ribose 1-phosphate-c0 + XAN-c0 | cytosol | 2.4.2.1 | NZ_KI912532_1_2317037_2317753 | -

Subsystem: purine deoxyribonucleosides degradation I